SRR9205995.asm1 (Gibbons-Lab/2021_microbiome_course_data): Fatty acid activation
Organism: an organism or community that the file does not name
5 reactions and 2 genes.
The model file names no subsystems; reactions are grouped by the subsystem or pathway that their identifiers have in BiGG, VMH, KEGG or MetaCyc, so a group may be only a fragment of its pathway.

reaction | equation | compartment | EC | gene rule | PMID
FACOAL160: Fatty acid  CoA ligase  hexadecanoate | ATP + Coenzyme A + Hexadecanoate (n-C16:0) -> AMP + Palmitoyl-CoA (n-C16:0CoA) + Diphosphate | cytosol | 6.2.1.3 | k141_30_53 or k141_38_3 | -
FACOAL161: Fatty acid  CoA ligase  hexadecenoate | ATP + Coenzyme A + Hexadecenoate (n-C16:1) -> AMP + Hexadecenoyl-CoA (n-C16:1CoA) + Diphosphate | cytosol | - | k141_30_53 or k141_38_3 | -
FACOAL180: Fatty acid  CoA ligase  octadecanoate | ATP + Coenzyme A + Octadecanoate (n-C18:0) -> AMP + Diphosphate + Stearoyl-CoA (n-C18:0CoA) | cytosol | 6.2.1.3 | k141_30_53 or k141_38_3 | -
FACOAL181: Fatty acid  CoA ligase  octadecenoate | ATP + Coenzyme A + Octadecenoate (n-C18:1) -> AMP + Octadecenoyl-CoA (n-C18:1CoA) + Diphosphate | cytosol | - | k141_30_53 or k141_38_3 | -
FACOAL80: Fatty-acid--CoA ligase (octanoate) | ATP + Coenzyme A + Octanoate (n-C8:0) -> AMP + Octanoyl-CoA (n-C8:0CoA) + Diphosphate | cytosol | 6.2.1.3 | k141_30_53 or k141_38_3 | -